One subsystem of iCZ946 (ecunha1996/model_analysis), a genome-scale metabolic model of an organism or community that the file does not name: 13 reactions and 1 gene.

1. Phosphatidylethanolamine N-methyltransferase (18:0/18:1(9Z)), EC 2.1.1.17
   S-Adenosyl-L-methionine + phosphatidylethanolamine (18:0/18:1(9Z)) => S-Adenosyl-L-homocysteine + H+ + 1-Phosphatidyl-N-methylethanolamine (18:0/18:1(9Z))  (cytoplasm)
   Genes: maker_Scaffold_1377-augustus-gene-0.68

2. Phosphatidylethanolamine N-methyltransferase (18:0/18:2(9Z,12Z))
   S-Adenosyl-L-methionine + phosphatidylethanolamine (18:0/18:2(9Z,12Z)) => S-Adenosyl-L-homocysteine + H+ + 1-Phosphatidyl-N-methylethanolamine (18:0/18:2(9Z,12Z))  (cytoplasm)
   Genes: maker_Scaffold_1377-augustus-gene-0.68

3. Phosphatidylethanolamine N-methyltransferase (18:0/18:3(5Z,12Z,15Z))
   S-Adenosyl-L-methionine + phosphatidylethanolamine (18:0/18:3(5Z,9Z,12Z)) => S-Adenosyl-L-homocysteine + H+ + 1-Phosphatidyl-N-methylethanolamine (18:0/18:3(5Z,9Z,12Z))  (cytoplasm)
   Genes: maker_Scaffold_1377-augustus-gene-0.68

4. Phosphatidylethanolamine N-methyltransferase (18:0/18:4(5Z,9Z,12Z,15Z))
   S-Adenosyl-L-methionine + phosphatidylethanolamine (18:0/18:4(5Z,9Z,12Z,15Z)) => S-Adenosyl-L-homocysteine + H+ + 1-Phosphatidyl-N-methylethanolamine (18:0/18:4(5Z,9Z,12Z,15Z))  (cytoplasm)
   Genes: maker_Scaffold_1377-augustus-gene-0.68

5. Phosphatidylethanolamine N-methyltransferase (18:1(11Z)/18:1(9Z))
   S-Adenosyl-L-methionine + phosphatidylethanolamine (18:1(11Z)/18:1(9Z)) => S-Adenosyl-L-homocysteine + H+ + 1-Phosphatidyl-N-methylethanolamine (18:1(11Z)/18:1(9Z))  (cytoplasm)
   Genes: maker_Scaffold_1377-augustus-gene-0.68

6. Phosphatidylethanolamine N-methyltransferase (18:1(11Z)/18:2(9Z,12Z))
   S-Adenosyl-L-methionine + phosphatidylethanolamine (18:1(11Z)/18:2(9Z,12Z)) => S-Adenosyl-L-homocysteine + H+ + 1-Phosphatidyl-N-methylethanolamine (18:1(11Z)/18:2(9Z,12Z))  (cytoplasm)
   Genes: maker_Scaffold_1377-augustus-gene-0.68

7. Phosphatidylethanolamine N-methyltransferase (18:1(11Z)/18:3(5Z,12Z,15Z))
   S-Adenosyl-L-methionine + phosphatidylethanolamine (18:1(11Z)/18:3(5Z,9Z,12Z)) => S-Adenosyl-L-homocysteine + H+ + 1-Phosphatidyl-N-methylethanolamine (18:1(11Z)/18:3(5Z,9Z,12Z))  (cytoplasm)
   Genes: maker_Scaffold_1377-augustus-gene-0.68

8. Phosphatidylethanolamine N-methyltransferase (18:1(11Z)/18:4(5Z,9Z,12Z,15Z))
   S-Adenosyl-L-methionine + phosphatidylethanolamine (18:1(11Z)/18:4(5Z,9Z,12Z,15Z)) => S-Adenosyl-L-homocysteine + H+ + 1-Phosphatidyl-N-methylethanolamine (18:1(11Z)/18:4(5Z,9Z,12Z,15Z))  (cytoplasm)
   Genes: maker_Scaffold_1377-augustus-gene-0.68

9. Phosphatidylethanolamine N-methyltransferase (18:1(9Z)/18:1(9Z))
   S-Adenosyl-L-methionine + phosphatidylethanolamine (18:1(9Z)/18:1(9Z)) => S-Adenosyl-L-homocysteine + H+ + 1-Phosphatidyl-N-methylethanolamine (18:1(9Z)/18:1(9Z))  (cytoplasm)
   Genes: maker_Scaffold_1377-augustus-gene-0.68

10. Phosphatidylethanolamine N-methyltransferase (18:1(9Z)/18:2(9Z,12Z))
   S-Adenosyl-L-methionine + phosphatidylethanolamine (18:1(9Z)/18:2(9Z,12Z)) => S-Adenosyl-L-homocysteine + H+ + 1-Phosphatidyl-N-methylethanolamine (18:1(9Z)/18:2(9Z,12Z))  (cytoplasm)
   Genes: maker_Scaffold_1377-augustus-gene-0.68

11. Phosphatidylethanolamine N-methyltransferase (18:1(9Z)/18:3(5Z,12Z,15Z))
   S-Adenosyl-L-methionine + phosphatidylethanolamine (18:1(9Z)/18:3(5Z,9Z,12Z)) => S-Adenosyl-L-homocysteine + H+ + 1-Phosphatidyl-N-methylethanolamine (18:1(9Z)/18:3(5Z,9Z,12Z))  (cytoplasm)
   Genes: maker_Scaffold_1377-augustus-gene-0.68

12. Phosphatidylethanolamine N-methyltransferase (18:1(9Z)/18:4(5Z,9Z,12Z,15Z))
   S-Adenosyl-L-methionine + phosphatidylethanolamine (18:1(9Z)/18:4(5Z,9Z,12Z,15Z)) => S-Adenosyl-L-homocysteine + H+ + 1-Phosphatidyl-N-methylethanolamine (18:1(9Z)/18:4(5Z,9Z,12Z,15Z))  (cytoplasm)
   Genes: maker_Scaffold_1377-augustus-gene-0.68

13. Phosphatidylethanolamine N-methyltransferase (18:2(9Z,12Z)/18:3(5Z,12Z,15Z))
   S-Adenosyl-L-methionine + phosphatidylethanolamine (18:2(9Z,12Z)/18:3(5Z,9Z,12Z)) => S-Adenosyl-L-homocysteine + H+ + 1-Phosphatidyl-N-methylethanolamine (18:2(9Z,12Z)/18:3(5Z,9Z,12Z))  (cytoplasm)
   Genes: maker_Scaffold_1377-augustus-gene-0.68

Subsystem: iRC1080:Glycerophospholipid metabolism